One subsystem of AGORA2 Streptococcus pneumoniae GA44194, a genome-scale metabolic model of Streptococcus pneumoniae GA44194, version 2.01: 9 reactions and 8 genes.

1. acyl-carrier protein synthase, EC 2.7.8.7
   apoprotein + CoA -> acyl carrier protein + H+ + adenosine 3,5-bismonophosphate(4-)  (cytosol)
   Genes: SPAR80_RS11175

2. 2 dehydropantoate 2 reductase, EC 1.1.1.169
   2-Dehydropantoate + H+ + NADPH <-> NADP+ + (R)-Pantoate  (cytosol)
   Genes: SPAR80_RS05440

3. Pantothenate Kinase, EC 2.7.1.33
   ATP + (R)-Pantothenate -> D-4-Phosphopantothenate + ADP + H+  (cytosol)
   Genes: 760821.3.777_7.peg

4. Phosphopantothenate-Cysteine Ligase, EC 6.3.2.-, 6.3.2.5
   D-4-Phosphopantothenate + ATP + L-cysteine -> N-((R)-4-Phosphopantothenoyl)-L-cysteine + AMP + H+ + Diphosphate  (cytosol)
   Genes: SPAR80_RS08900

5. Phosphopantothenoylcysteine Decarboxylase, EC 4.1.1.36
   N-((R)-4-Phosphopantothenoyl)-L-cysteine + H+ -> CO2 + Pantetheine 4-phosphate  (cytosol)
   Genes: 760821.3.1142.peg

6. Phosphopantetheine Adenylyltransferase (Ec 2.7.7.3)
   ATP + H+ + Pantetheine 4-phosphate -> Dephospho-CoA + Diphosphate  (cytosol)
   Genes: 760821.3.1888_15.peg

7. Dephospho Coenzyme A Kinase, EC 2.7.1.24
   ATP + Dephospho-CoA -> ADP + CoA + H+  (cytosol)
   Genes: 760821.3.909_12.peg

8. ATP:Pantothenate 4-Phosphotransferase, EC 2.7.1.33
   ATP + pantetheine <-> ADP + H+ + Pantetheine 4-phosphate  (cytosol)
   Genes: 760821.3.777_7.peg

9. (R)-4-Phosphopantothenate:L-Cysteine Ligase Ec:6.3.2.5
   D-4-Phosphopantothenate + CTP + L-cysteine -> N-((R)-4-Phosphopantothenoyl)-L-cysteine + CMP + H+ + Diphosphate  (cytosol)
   Genes: 760821.3.1141.peg

Subsystem: CoA synthesis